Cardiolipin Biosynthesis CL(i-12:0/i-12:0/a-13:0/i-14:0) (SMP0051088, PW051996)

Organism: Homo sapiens
Category: Disease

Description:
Cardiolipin (CL) is an important component of the inner mitochondrial membrane where it constitutes about 20% of the total lipid composition. It is essential for the optimal function of numerous enzymes that are involved in mitochondrial energy metabolism. (Wikipedia) Cardiolipin biosynthesis occurs mainly in the mitochondria, but there also exists an alternative synthesis route for CDP-diacylglycerol that takes place in the endoplasmic reticulum. This second route may supplement this pathway. All membrane-localized enzymes are coloured dark green in the image. First, dihydroxyacetone phosphate (or glycerone phosphate) from glycolysis is used by the cytosolic enzyme glycerol-3-phosphate dehydrogenase [NAD(+)] to synthesize sn-glycerol 3-phosphate. Second, the mitochondrial outer membrane enzyme glycerol-3-phosphate acyltransferase esterifies an acyl-group to the sn-1 position of sn-glycerol 3-phosphate to form 1-acyl-sn-glycerol 3-phosphate (lysophosphatidic acid or LPA). Third, the enzyme 1-acyl-sn-glycerol-3-phosphate acyltransferase converts LPA into phosphatidic acid (PA or 1,2-diacyl-sn-glycerol 3-phosphate) by esterifying an acyl-group to the sn-2 position of the glycerol backbone. PA is then transferred to the inner mitochondrial membrane to continue cardiolipin synthesis. Fourth, magnesium-dependent phosphatidate cytidylyltransferase catalyzes the conversion of PA into CDP-diacylglycerol. Fifth, CDP-diacylglycerol--glycerol-3-phosphate 3-phosphatidyltransferase synthesizes phosphatidylglycerophosphate (PGP). Sixth, phosphatidylglycerophosphatase and protein-tyrosine phosphatase dephosphorylates PGP to form phosphatidylglycerol (PG). Last, cardiolipin synthase catalyzes the synthesis of cardiolipin by transferring a phosphatidyl group from a second CDP-diacylglycerol to PG. It requires a divalent metal cation cofactor. Newly synthesized cardiolipins undergo remodeling, a process carried out by the enzyme tafazzin. A mutated tafazzin gene disrupts this post-synthetic remodeling and causes Barth syndrome (BTHS), an X-linked human disease (PMID: 16973164). BTHS patients seem to lack acyl specificity and consequently, many potential cardiolipin species can exist (PMID: 16226238).

Reactions:
1. NADH + Dihydroxyacetone phosphate + Hydrogen Ion => NAD + Glycerol 3-phosphate; enzyme: Glycerol-3-phosphate dehydrogenase [NAD(+)], cytoplasmic (GPD1)
2. Isododecanoyl-CoA + Glycerol 3-phosphate => Coenzyme A + LPA(i-12:0/0:0); enzyme: Glycerol-3-phosphate acyltransferase 1, mitochondrial (GPAM)
3. LPA(i-12:0/0:0) + Isododecanoyl-CoA => Coenzyme A + PA(i-12:0/i-12:0); enzyme: 1-acyl-sn-glycerol-3-phosphate acyltransferase epsilon (AGPAT5)
4. PA(i-12:0/i-12:0) + Cytidine triphosphate => Pyrophosphate + CDP-DG(i-12:0/i-12:0); enzyme: Phosphatidate cytidylyltransferase 2 (CDS2); EC 2.7.7.41
5. CDP-DG(i-12:0/i-12:0) + Glycerol 3-phosphate => Cytidine monophosphate + PGP(i-12:0/i-12:0); enzyme: CDP-diacylglycerol--glycerol-3-phosphate 3-phosphatidyltransferase, mitochondrial (PGS1); EC 2.7.8.5
6. Water + PGP(i-12:0/i-12:0) => PG(i-12:0/i-12:0) + Phosphate; enzyme: Phosphatidylglycerophosphatase and protein-tyrosine phosphatase 1 (PTPMT1)
7. PG(i-12:0/i-12:0) + CDP-DG(a-13:0/i-14:0) => Cytidine monophosphate + CL(i-12:0/i-12:0/a-13:0/i-14:0); enzyme: Cardiolipin synthase (CRLS1)

Linked pathways:
Glycolysis via Dihydroxyacetone phosphate

Proteins:
Phosphatidate cytidylyltransferase 2 (CDS2, O95674); Cardiolipin synthase (CRLS1, Q9UJA2); CDP-diacylglycerol--glycerol-3-phosphate 3-phosphatidyltransferase, mitochondrial (PGS1, Q32NB8); Glycerol-3-phosphate acyltransferase 1, mitochondrial (GPAM, Q9HCL2); Glycerol-3-phosphate dehydrogenase [NAD(+)], cytoplasmic (GPD1, P21695); Phosphatidylglycerophosphatase and protein-tyrosine phosphatase 1 (PTPMT1, Q8WUK0); 1-acyl-sn-glycerol-3-phosphate acyltransferase epsilon (AGPAT5, Q9NUQ2)

Metabolites:
CDP-DG(a-13:0/i-14:0); CDP-DG(i-12:0/i-12:0); CL(i-12:0/i-12:0/a-13:0/i-14:0); Coenzyme A; Cytidine monophosphate; Cytidine triphosphate; Dihydroxyacetone phosphate; Glycerol 3-phosphate; Hydrogen Ion; Isododecanoyl-CoA; LPA(i-12:0/0:0); NAD; NADH; PA(i-12:0/i-12:0); PG(i-12:0/i-12:0); PGP(i-12:0/i-12:0); Phosphate; Pyrophosphate; Water

References:
PMID 16678169, PMID 21173190, PMID 22409430, PMID 18238778, PMID 16460752, PMID 24549054, PMID 7772607, PMID 14702039, PMID 17974005